One subsystem of SK_MEL_2_Zielinski_2017_core (PhysiCelldFBA/dfba_sbml_models), a genome-scale metabolic model of Homo sapiens: 17 reactions and 14 genes.
The model file names no subsystems; reactions are grouped by the subsystem or pathway that their identifiers have in BiGG, VMH, KEGG or MetaCyc, so a group may be only a fragment of its pathway.

- AMP + ATP <=> 2 ADP in the cytosol. adenylate kinase (EC 2.7.4.3), encoded by AK1 or AK5 or AK5 or AK7.
- AMP + GTP <=> ADP + GDP in the cytosol. adentylate kinase (GTP) (EC 2.7.4.10, 2.7.4.4), encoded by AK5 or AK5.
- ATP + GMP <=> ADP + GDP in the cytosol. guanylate kinase (GMP:ATP) (EC 2.7.4.8), encoded by GUK1.
- ATP + GDP <=> ADP + GTP in the cytosol. nucleoside-diphosphate kinase (ATP:GDP) (EC 2.7.4.6), encoded by (NME1 and NME2) or (NME1 and NME2) or NME3 or NME7 or NME6 or NME7.
- ATP + UDP <=> ADP + UTP in the cytosol. nucleoside-diphosphate kinase (ATP:UDP) (EC 2.7.4.6), encoded by (NME1 and NME2) or (NME1 and NME2) or NME3 or NME6 or NME7 or NME7.
- ATP + CDP <=> ADP + CTP in the cytosol. nucleoside-diphosphate kinase (ATP:CDP) (EC 2.7.4.6), encoded by (NME1 and NME2) or (NME1 and NME2) or NME3 or NME6 or NME7 or NME7.
- ADP + Reduced thioredoxin => dADP + H2O + Oxidized thioredoxin in the cytosol. ribonucleoside-diphosphate reductase (ADP) (EC 1.17.4.1), encoded by RRM1 and RRM2.
- ATP + dADP <=> ADP + dATP in the cytosol. nucleoside-diphosphate kinase (ATP:dADP) (EC 2.7.4.6), encoded by (NME1 and NME2) or (NME1 and NME2) or NME3 or NME6 or NME7 or NME7.
- GDP + Reduced thioredoxin => dGDP + H2O + Oxidized thioredoxin in the cytosol. ribonucleoside-diphosphate reductase (GDP) (EC 1.17.4.1), encoded by RRM1 and RRM2.
- ATP + dGDP <=> ADP + dGTP in the cytosol. nucleoside-diphosphate kinase (ATP:dGDP) (EC 2.7.4.6), encoded by (NME1 and NME2) or (NME1 and NME2) or NME3 or NME6 or NME7 or NME7.
- CDP + Reduced thioredoxin => dCDP + H2O + Oxidized thioredoxin in the cytosol. ribonucleoside-diphosphate reductase (CDP) (EC 1.17.4.1), encoded by RRM1 and RRM2.
- ATP + dCDP <=> ADP + dCTP in the cytosol. nucleoside-diphosphate kinase (ATP:dCDP) (EC 2.7.4.6), encoded by (NME1 and NME2) or (NME1 and NME2) or NME3 or NME6 or NME7 or NME7.
- Reduced thioredoxin + UDP => dUDP + H2O + Oxidized thioredoxin in the cytosol. ribonucleoside-diphosphate reductase (UDP) (EC 1.17.4.1), encoded by RRM1 and RRM2.
- dUMP + 5,10-Methylenetetrahydrofolate => 7,8-Dihydrofolate + dTMP in the cytosol. thymidylate synthase (EC 2.1.1.45), encoded by TYMS.
- ATP + dTMP <=> ADP + dTDP in the cytosol. dTMP kinase (EC 2.7.4.12, 2.7.4.13, 2.7.4.9), encoded by DTYMK.
- ATP + dTDP <=> ADP + dTTP in the cytosol. nucleoside-diphosphate kinase (ATP:dTDP) (EC 2.7.4.6), encoded by (NME1 and NME2) or (NME1 and NME2) or NME3 or NME6 or NME7 or NME7.
- ATP + UMP <=> ADP + UDP in the cytosol. UMP kinase (EC 2.7.4.14, 2.7.4.22, 2.7.4.4), encoded by CMPK1.

Genes: AK1, AK5, AK7, DTYMK, GUK1, NME1, NME2, NME3, NME7, NME6, RRM1, RRM2, TYMS, CMPK1

Subsystem: Nucleotide Salvage Pathway